Organism: Salmonella enterica subsp. enterica serovar Gallinarum str. 287/91
Category: Metabolic
Propagated by homology from PW000809

Description:
Serine biosynthesis is a major metabolic pathway in E. coli. Its end product, serine, is not only used in protein synthesis, but also as a precursor for the biosynthesis of glycine, cysteine, tryptophan, and phospholipids. In addition, it directly or indirectly serves as a source of one-carbon units for the biosynthesis of various compounds. The biosynthesis of serine starts with 3-phosphoglyceric acid being metabolized by a NAD driven D-3-phosphoglycerate dehydrogenase / α-ketoglutarate reductase resulting in the release of a NADH, a hydrogen ion and a phosphohydroxypyruvic acid. The latter compound then interacts with an L-glutamic acid through a 3-phosphoserine aminotransferase / phosphohydroxythreonine aminotransferase resulting in oxoglutaric acid and DL-D-phosphoserine. The DL-D-phosphoserine can also be imported into the cytoplasm through a phosphonate ABC transporter. The DL-D-phosphoserine is dephosphorylated by interacting with a water molecule through a phosphoserine phosphatase resulting in the release of a phosphate and an L-serine L-serine is then metabolized by being dehydrated through either a L-serine dehydratase 2 or a L-serine dehydratase 1 resulting in the release of a water molecule, a hydrogen ion and a 2-aminoacrylic acid. The latter compound is an isomer of a 2-iminopropanoate which reacts spontaneously with a water molecule and a hydrogen ion resulting in the release of Ammonium and pyruvic acid. Pyruvic acid then interacts with a coenzyme A through a NAD driven pyruvate dehydrogenase complex resulting in the release of a NADH, a carbon dioxide and an acetyl-CoA.

Pathway: Serine Biosynthesis and Metabolism (PW339691)